One subsystem of GCA_001729785.1 (dienerlab/2026_strain_course), a genome-scale metabolic model of an organism or community that the file does not name: 10 reactions and 6 genes.

reaction | equation | compartment | EC | gene rule | PMID
L-Arginine iminohydrolase | H2O + L-Arginine → NH3 + Citrulline | cytosol | 3.5.3.6 | CP017183_1_484 | -
L-Ornithine:2-oxo-acid aminotransferase | 2-Oxoglutarate + Ornithine ⇌ L-Glutamate + L-Glutamate5-semialdehyde | cytosol | 2.6.1.13 | CP017183_1_3708 | -
L-glutamate 5-semialdehyde dehydratase (spontaneous) | L-Glutamate5-semialdehyde → H2O + H+ + 1-Pyrroline-5-carboxylate | cytosol | - | - | -
L-Proline:NAD+ 5-oxidoreductase | 2 H+ + NADH + 1-Pyrroline-5-carboxylate → NAD + L-Proline | cytosol | 1.5.1.2 | CP017183_1_902 | -
proline oxidase | L-Proline + Ubiquinone-8 → H+ + 1-Pyrroline-5-carboxylate + Ubiquinol-8 | cytosol | 1.5.5.2 | CP017183_1_1517 or CP017183_1_902 | -
L-Proline:NADP+ 5-oxidoreductase | 2 H+ + NADPH + 1-Pyrroline-5-carboxylate → NADP + L-Proline | cytosol | 1.5.1.2 | CP017183_1_902 | -
L-ornithine:2-oxoglutarate aminotransferase | 2-Oxoglutarate + Ornithine → H2O + H+ + L-Glutamate + 3,4-Dihydro-2H-Pyrrole-2-carboxylate | cytosol | 2.6.1.13 | CP017183_1_3708 | -
Carbamoyl-phosphate:L-ornithine carbamoyltransferase | Carbamoylphosphate + Ornithine → Phosphate + H+ + Citrulline | cytosol | 2.1.3.3 | CP017183_1_482 or CP017183_1_492 | -
trans-4-Hydroxy-L-proline:NAD+ 5-oxidoreductase | NAD + trans-4-Hydroxy-L-proline → 2 H+ + NADH + 3-Hydroxy-L-1-pyrroline-5-carboxylate | cytosol | 1.5.1.2 | CP017183_1_902 | -
trans-4-Hydroxy-L-proline:NADP+ 5-oxidoreductase | NADP + trans-4-Hydroxy-L-proline → 2 H+ + NADPH + 3-Hydroxy-L-1-pyrroline-5-carboxylate | cytosol | 1.5.1.2 | CP017183_1_902 | -

Genes: CP017183_1_484, CP017183_1_3708, CP017183_1_902, CP017183_1_482, CP017183_1_492, CP017183_1_1517

Subsystem: PWY-8187